One subsystem of AGORA2 Salmonella enterica subsp enterica serovar Paratyphi A str ZJ98 53, a genome-scale metabolic model of Salmonella enterica subsp enterica serovar Paratyphi A str ZJ98 53, version 2.01: 7 reactions and 10 genes.

reaction | equation | compartment | EC | gene rule | PMID
N-acetylglutamate synthase | Acetyl-CoA + L-glutamate → N-acetyl-L-glutamate(2-) + CoA + H+ | cytosol | 2.3.1.1 | 1072572.3.2948_1.peg | -
Acetylornithine deacetylase, reversible | N(2)-acetyl-L-ornithine + H2O ⇌ Acetate + Ornithine | cytosol | 3.5.1.14, 3.5.1.16 | 1072572.3.1595_10.peg or 1072572.3.2726_14.peg or 1072572.3.3451_8.peg | -
ornithine carbamoyltransferase | Carbamoyl phosphate + Ornithine ⇌ L-citrulline + H+ + phosphate | cytosol | 2.1.3.3 | 1072572.3.4461_21.peg or 1072572.3.4467_21.peg | -
Ornithine Decarboxylase | H+ + Ornithine → CO2 + Putrescine | cytosol | 4.1.1.17 | ZJSPA_RS15985 or ZJSPA_RS20005 | -
Spermidine Synthase | S-Adenosylmethioninamine + Putrescine → 5-Methylthioadenosine + H+ + Spermidine | cytosol | 2.5.1.16 | ZJSPA_RS07610 | -
N-acetyl-g-glutamyl-phosphate reductase | 2-acetamido-5-oxopentanoate + NADP+ + phosphate ⇌ N-acetyl-L-gamma-glutamyl phosphate(3-) + H+ + NADPH | cytosol | 1.2.1.38 | 1072572.3.4156.peg | -
L-Glutamate 5-Semialdehyde Dehydratase (Spontaneous) | L-Glutamate 5-semialdehyde → 1-Pyrroline-5-carboxylate + H2O + H+ | cytosol | - | - | -

Genes: 1072572.3.2948_1.peg, 1072572.3.1595_10.peg, 1072572.3.2726_14.peg, 1072572.3.3451_8.peg, 1072572.3.4156.peg, 1072572.3.4461_21.peg, 1072572.3.4467_21.peg, ZJSPA_RS15985, ZJSPA_RS20005, ZJSPA_RS07610

Subsystem: Urea cycle